Calvin-Benson cycle in an organism or community that the file does not name
Subsystem of Model Exported from COBRA Toolbox (emilpaulitz/PCM), a genome-scale metabolic model of an organism or community that the file does not name. It holds 55 reactions and 25 genes.

1. (S)-malate:NAD+ oxidoreductase (decarboxylating), EC 1.1.1.38, 1.1.1.39
   Malate + NAD+ + 0.447799 prot_standard -> NADH + Pyruvate + CO2, carbon dioxide  (chloroplast)
   Rhea 12653, 12654; KEGG R00214; MetaNetX MNXR101446
   Note: Imported from aragem model, gpr from Uniprot

2. RuBisCO, EC 4.1.1.39
   H2O, water + Ribulose 1,5-bisphosphate + CO2, carbon dioxide + 1.14905 prot_G00238 + 3.58774 prot_O03042 -> 2 H+, proton + 2 3-Phosphoglycerate + rubisco carboxylation/oxygenation constraint  (chloroplast)
   Genes: ATTsu_0_1G59890 and AtCg00490
   Rhea 23124, 23125; KEGG R00024; MetaNetX MNXR191185

3. (S)-malate:NADP+ oxidoreductase (reversible), EC 1.1.1.82
   NADPH + Oxaloacetate + H+, proton + 0.00736568 prot_G01212 -> NADP+ + Malate  (chloroplast)
   Genes: ATTsu_0_5G57140
   Rhea 10824, 10825; KEGG R00343; MetaNetX MNXR101444

4. (S)-Malate:NADP+ oxidoreductase(oxaloacetate-decarboxylating), EC 1.1.1.40
   NADP+ + Malate + 0.00354205 prot_G00175 -> NADPH + Pyruvate + CO2, carbon dioxide  (chloroplast)
   Genes: ATTsu_0_1G71890
   Rhea 18253, 18254; KEGG R00216; MetaNetX MNXR101443

5. RuBisCO, EC 4.1.1.39
   H2O, water + Ribulose 1,5-bisphosphate + CO2, carbon dioxide + 1.15244 prot_G01456 + 3.58774 prot_O03042 -> 2 H+, proton + 2 3-Phosphoglycerate + rubisco carboxylation/oxygenation constraint  (chloroplast)
   Genes: ATTsu_0_5G38060 and AtCg00490
   Rhea 23124, 23125; KEGG R00024; MetaNetX MNXR191185

6. phosphate:oxaloacetate carboxy-lyase (adding phosphate;phosphoenolpyruvate-forming), EC 4.1.1.31
   Orthophosphate + Oxaloacetate + H+, proton + 0.447799 prot_standard -> H2O, water + Phosphoenolpyruvate + CO2, carbon dioxide  (chloroplast)
   KEGG R00345; MetaNetX MNXR103096
   Note: Imported from aragem model, gpr from Uniprot

7. D-Fructose-1,6-bisphosphate 1-phosphohydrolase, EC 3.1.3.11
   H2O, water + Fructose 1,6-bisphosphate + 4.18033 prot_G00821 -> Orthophosphate + 2 H+, proton + D-Fructose 6-phosphate  (chloroplast)
   Genes: ATTsu_0_3G49730
   Rhea 11064, 11065; KEGG R00762; MetaNetX MNXR147046

8. D-glyceraldehyde-3-phosphate:NAD+ oxidoreductase (phosphorylating) (reversible), EC 1.2.1.12, 1.2.1.59
   NADH + H+, proton + 3-Phospho-D-glyceroyl phosphate + 0.140667 prot_G00037 -> Orthophosphate + Glyceraldehyde 3-phosphate + NAD+  (chloroplast)
   Genes: ATTsu_0_1G25060
   Rhea 10300, 10301; KEGG R01061; MetaNetX MNXR191943

9. D-glyceraldehyde-3-phosphate aldose-ketose-isomerase, EC 5.3.1.1
   Glyceraldehyde 3-phosphate + 0.00227774 prot_G00432 -> glycerone phosphate  (chloroplast)
   Genes: ATTsu_0_2G21050
   Rhea 18585, 18586; KEGG R01015; MetaNetX MNXR146574

10. D-glyceraldehyde-3-phosphate aldose-ketose-isomerase (reversible), EC 5.3.1.1
   glycerone phosphate + 0.00711163 prot_G00432 -> Glyceraldehyde 3-phosphate  (chloroplast)
   Genes: ATTsu_0_2G21050
   Rhea 18585, 18586; KEGG R01015; MetaNetX MNXR146574

11. D-glyceraldehyde-3-phosphate:NAD+ oxidoreductase (phosphorylating), EC 1.2.1.12, 1.2.1.59
   Orthophosphate + Glyceraldehyde 3-phosphate + NAD+ + 0.0862292 prot_G00037 -> NADH + H+, proton + 3-Phospho-D-glyceroyl phosphate  (chloroplast)
   Genes: ATTsu_0_1G25060
   Rhea 10300, 10301; KEGG R01061; MetaNetX MNXR191943

12. D-glyceraldehyde-3-phosphate:NAD+ oxidoreductase (phosphorylating) (reversible), EC 1.2.1.12, 1.2.1.59
   NADH + H+, proton + 3-Phospho-D-glyceroyl phosphate + 0.140373 prot_G00100 -> Orthophosphate + Glyceraldehyde 3-phosphate + NAD+  (chloroplast)
   Genes: ATTsu_0_1G71670
   Rhea 10300, 10301; KEGG R01061; MetaNetX MNXR191943

13. D-glyceraldehyde-3-phosphate:NAD+ oxidoreductase (phosphorylating), EC 1.2.1.12, 1.2.1.59
   Orthophosphate + Glyceraldehyde 3-phosphate + NAD+ + 0.0860486 prot_G00100 -> NADH + H+, proton + 3-Phospho-D-glyceroyl phosphate  (chloroplast)
   Genes: ATTsu_0_1G71670
   Rhea 10300, 10301; KEGG R01061; MetaNetX MNXR191943

14. D-glyceraldehyde-3-phosphate:NADP+ oxidoreductase (phosphorylating), EC 1.2.1.13, 1.2.1.59
   NADPH + H+, proton + 3-Phospho-D-glyceroyl phosphate + 0.0234215 prot_G00926 -> NADP+ + Orthophosphate + Glyceraldehyde 3-phosphate  (chloroplast)
   Genes: ATTsu_0_3G35650
   Rhea 10296, 10297; KEGG R01063; MetaNetX MNXR191945

15. D-Fructose 6-phosphate:D-glyceraldehyde-3-phosphate glycolaldehyde transferase, EC 2.2.1.1
   D-Fructose 6-phosphate + Glyceraldehyde 3-phosphate + 0.173234 prot_G00593 -> 2 H+, proton + Xylulose 5-phosphate + Erythrose 4-phosphate  (chloroplast)
   Genes: ATTsu_0_2G44480
   Rhea 27626, 27627; KEGG R01067; MetaNetX MNXR106812

16. D-glyceraldehyde-3-phosphate:NADP+ oxidoreductase (phosphorylating), EC 1.2.1.13, 1.2.1.59
   NADPH + H+, proton + 3-Phospho-D-glyceroyl phosphate + 0.0236224 prot_G00379 + 0.0262377 prot_G00381 -> NADP+ + Orthophosphate + Glyceraldehyde 3-phosphate  (chloroplast)
   Genes: ATTsu_0_1G21790 and ATTsu_0_1G42230
   Rhea 10296, 10297; KEGG R01063; MetaNetX MNXR191945

17. D-Fructose 6-phosphate:D-glyceraldehyde-3-phosphate glycolaldehyde transferase, EC 2.2.1.1
   D-Fructose 6-phosphate + Glyceraldehyde 3-phosphate + 0.173354 prot_G00820 -> 2 H+, proton + Xylulose 5-phosphate + Erythrose 4-phosphate  (chloroplast)
   Genes: ATTsu_0_3G55980
   Rhea 27626, 27627; KEGG R01067; MetaNetX MNXR106812

18. D-glyceraldehyde-3-phosphate:NADP+ oxidoreductase (phosphorylating), EC 1.2.1.13, 1.2.1.59
   NADPH + H+, proton + 3-Phospho-D-glyceroyl phosphate + 0.0236224 prot_G00379 + 0.0234215 prot_G00926 -> NADP+ + Orthophosphate + Glyceraldehyde 3-phosphate  (chloroplast)
   Genes: ATTsu_0_1G21790 and ATTsu_0_3G35650
   Rhea 10296, 10297; KEGG R01063; MetaNetX MNXR191945

19. D-fructose-1,6-bisphosphate D-glyceraldehyde-3-phosphate-lyase (glycerone-phosphate-forming) (reversible), EC 4.1.2.13
   4 H+, proton + glycerone phosphate + Glyceraldehyde 3-phosphate + 1.22417 prot_G00497 -> Fructose 1,6-bisphosphate  (chloroplast)
   Genes: ATTsu_0_2G10150
   Rhea 14729, 14730; KEGG R01068; MetaNetX MNXR153519

20. D-fructose-1,6-bisphosphate D-glyceraldehyde-3-phosphate-lyase (glycerone-phosphate-forming), EC 4.1.2.13
   Fructose 1,6-bisphosphate + 0.151835 prot_G00497 -> 4 H+, proton + glycerone phosphate + Glyceraldehyde 3-phosphate  (chloroplast)
   Genes: ATTsu_0_2G10150
   Rhea 14729, 14730; KEGG R01068; MetaNetX MNXR153519

21. D-glyceraldehyde-3-phosphate:NADP+ oxidoreductase (phosphorylating), EC 1.2.1.13, 1.2.1.59
   NADPH + H+, proton + 3-Phospho-D-glyceroyl phosphate + 0.0262377 prot_G00381 + 0.0234215 prot_G00926 -> NADP+ + Orthophosphate + Glyceraldehyde 3-phosphate  (chloroplast)
   Genes: ATTsu_0_1G42230 and ATTsu_0_3G35650
   Rhea 10296, 10297; KEGG R01063; MetaNetX MNXR191945

22. D-fructose-1,6-bisphosphate D-glyceraldehyde-3-phosphate-lyase (glycerone-phosphate-forming) (reversible), EC 4.1.2.13
   4 H+, proton + glycerone phosphate + Glyceraldehyde 3-phosphate + 1.24014 prot_G00603 -> Fructose 1,6-bisphosphate  (chloroplast)
   Genes: ATTsu_0_2G21220
   Rhea 14729, 14730; KEGG R01068; MetaNetX MNXR153519

23. D-fructose-1,6-bisphosphate D-glyceraldehyde-3-phosphate-lyase (glycerone-phosphate-forming), EC 4.1.2.13
   Fructose 1,6-bisphosphate + 0.153816 prot_G00603 -> 4 H+, proton + glycerone phosphate + Glyceraldehyde 3-phosphate  (chloroplast)
   Genes: ATTsu_0_2G21220
   Rhea 14729, 14730; KEGG R01068; MetaNetX MNXR153519

24. D-Fructose 6-phosphate:D-glyceraldehyde-3-phosphate glycolaldehyde transferase (reversible), EC 2.2.1.1
   2 H+, proton + Xylulose 5-phosphate + Erythrose 4-phosphate + 0.173234 prot_G00593 -> D-Fructose 6-phosphate + Glyceraldehyde 3-phosphate  (chloroplast)
   Genes: ATTsu_0_2G44480
   Rhea 27626, 27627; KEGG R01067; MetaNetX MNXR106812

25. D-fructose-1,6-bisphosphate D-glyceraldehyde-3-phosphate-lyase (glycerone-phosphate-forming) (reversible), EC 4.1.2.13
   4 H+, proton + glycerone phosphate + Glyceraldehyde 3-phosphate + 1.24274 prot_G01191 -> Fructose 1,6-bisphosphate  (chloroplast)
   Genes: ATTsu_0_4G46170
   Rhea 14729, 14730; KEGG R01068; MetaNetX MNXR153519

26. D-fructose-1,6-bisphosphate D-glyceraldehyde-3-phosphate-lyase (glycerone-phosphate-forming), EC 4.1.2.13
   Fructose 1,6-bisphosphate + 0.154139 prot_G01191 -> 4 H+, proton + glycerone phosphate + Glyceraldehyde 3-phosphate  (chloroplast)
   Genes: ATTsu_0_4G46170
   Rhea 14729, 14730; KEGG R01068; MetaNetX MNXR153519

27. D-Fructose 6-phosphate:D-glyceraldehyde-3-phosphate glycolaldehyde transferase (reversible), EC 2.2.1.1
   2 H+, proton + Xylulose 5-phosphate + Erythrose 4-phosphate + 0.173354 prot_G00820 -> D-Fructose 6-phosphate + Glyceraldehyde 3-phosphate  (chloroplast)
   Genes: ATTsu_0_3G55980
   Rhea 27626, 27627; KEGG R01067; MetaNetX MNXR106812

28. D-xylulose-5-phosphate:thiamin diphosphate glycolaldehydetransferase; (reversible), EC 2.2.1.1
   Glyceraldehyde 3-phosphate + alpha,beta-Dihydroxyethyl-TPP + 0.173234 prot_G00593 -> ThPP, Thiamine pyrophosphate + 2 H+, proton + Xylulose 5-phosphate  (chloroplast)
   Genes: ATTsu_0_2G44480
   KEGG R06861; MetaNetX MNXR110598

29. D-xylulose-5-phosphate:thiamin diphosphate glycolaldehydetransferase;, EC 2.2.1.1
   ThPP, Thiamine pyrophosphate + 2 H+, proton + Xylulose 5-phosphate + 0.173234 prot_G00593 -> Glyceraldehyde 3-phosphate + alpha,beta-Dihydroxyethyl-TPP  (chloroplast)
   Genes: ATTsu_0_2G44480
   KEGG R06861; MetaNetX MNXR110598

30. D-xylulose-5-phosphate:thiamin diphosphate glycolaldehydetransferase; (reversible), EC 2.2.1.1
   Glyceraldehyde 3-phosphate + alpha,beta-Dihydroxyethyl-TPP + 0.173354 prot_G00820 -> ThPP, Thiamine pyrophosphate + 2 H+, proton + Xylulose 5-phosphate  (chloroplast)
   Genes: ATTsu_0_3G55980
   KEGG R06861; MetaNetX MNXR110598

31. D-xylulose-5-phosphate:thiamin diphosphate glycolaldehydetransferase;, EC 2.2.1.1
   ThPP, Thiamine pyrophosphate + 2 H+, proton + Xylulose 5-phosphate + 0.173354 prot_G00820 -> Glyceraldehyde 3-phosphate + alpha,beta-Dihydroxyethyl-TPP  (chloroplast)
   Genes: ATTsu_0_3G55980
   KEGG R06861; MetaNetX MNXR110598

32. D-sedoheptulose-7-phosphate:thiamin diphosphate glycolaldehydetransferase (reversible), EC 2.2.1.1
   D-Ribose 5-phosphate + alpha,beta-Dihydroxyethyl-TPP + 0.173234 prot_G00593 -> ThPP, Thiamine pyrophosphate + 2 H+, proton + Sedoheptulose 7-phosphate  (chloroplast)
   Genes: ATTsu_0_2G44480
   KEGG R06863; MetaNetX MNXR143595

33. D-sedoheptulose-7-phosphate:thiamin diphosphate glycolaldehydetransferase, EC 2.2.1.1
   ThPP, Thiamine pyrophosphate + 2 H+, proton + Sedoheptulose 7-phosphate + 0.173234 prot_G00593 -> D-Ribose 5-phosphate + alpha,beta-Dihydroxyethyl-TPP  (chloroplast)
   Genes: ATTsu_0_2G44480
   KEGG R06863; MetaNetX MNXR143595

34. D-ribose-5-phosphate aldose-ketose-isomerase, EC 5.3.1.6
   D-Ribose 5-phosphate + 0.000129957 prot_G00727 -> Ribulose 5-phosphate  (chloroplast)
   Genes: ATTsu_0_3G13950
   KEGG R01056; MetaNetX MNXR189850

35. D-ribose-5-phosphate aldose-ketose-isomerase (reversible), EC 5.3.1.6
   Ribulose 5-phosphate + 0.00196447 prot_G00727 -> D-Ribose 5-phosphate  (chloroplast)
   Genes: ATTsu_0_3G13950
   KEGG R01056; MetaNetX MNXR189850

36. D-sedoheptulose-7-phosphate:thiamin diphosphate glycolaldehydetransferase (reversible), EC 2.2.1.1
   D-Ribose 5-phosphate + alpha,beta-Dihydroxyethyl-TPP + 0.173354 prot_G00820 -> ThPP, Thiamine pyrophosphate + 2 H+, proton + Sedoheptulose 7-phosphate  (chloroplast)
   Genes: ATTsu_0_3G55980
   KEGG R06863; MetaNetX MNXR143595

37. D-sedoheptulose-7-phosphate:thiamin diphosphate glycolaldehydetransferase, EC 2.2.1.1
   ThPP, Thiamine pyrophosphate + 2 H+, proton + Sedoheptulose 7-phosphate + 0.173354 prot_G00820 -> D-Ribose 5-phosphate + alpha,beta-Dihydroxyethyl-TPP  (chloroplast)
   Genes: ATTsu_0_3G55980
   KEGG R06863; MetaNetX MNXR143595

38. Ru5P kinase, EC 2.7.1.19
   Adenosine 5-triphosphate + Ribulose 5-phosphate + 0.0168559 prot_G00155 -> Adenosine 5-diphosphate + H+, proton + Ribulose 1,5-bisphosphate  (chloroplast)
   Genes: ATTsu_0_1G38650
   Rhea 19365, 19366; KEGG R01523; MetaNetX MNXR191166

39. ATP:3-phospho-D-glycerate 1-phosphotransferase (reversible), EC 2.7.2.3
   Adenosine 5-diphosphate + 3-Phospho-D-glyceroyl phosphate + 0.00435667 prot_G00015 -> Adenosine 5-triphosphate + 3-Phosphoglycerate  (chloroplast)
   Genes: ATTsu_0_1G51550
   Rhea 14801, 14802; KEGG R01512; MetaNetX MNXR191159

40. ATP:3-phospho-D-glycerate 1-phosphotransferase, EC 2.7.2.3
   Adenosine 5-triphosphate + 3-Phosphoglycerate + 0.135432 prot_G00015 -> Adenosine 5-diphosphate + 3-Phospho-D-glyceroyl phosphate  (chloroplast)
   Genes: ATTsu_0_1G51550
   Rhea 14801, 14802; KEGG R01512; MetaNetX MNXR191159

41. ATP:3-phospho-D-glycerate 1-phosphotransferase (reversible), EC 2.7.2.3
   Adenosine 5-diphosphate + 3-Phospho-D-glyceroyl phosphate + 0.00436922 prot_G00713 -> Adenosine 5-triphosphate + 3-Phosphoglycerate  (chloroplast)
   Genes: ATTsu_0_3G21660
   Rhea 14801, 14802; KEGG R01512; MetaNetX MNXR191159

42. ATP:3-phospho-D-glycerate 1-phosphotransferase, EC 2.7.2.3
   Adenosine 5-triphosphate + 3-Phosphoglycerate + 0.135823 prot_G00713 -> Adenosine 5-diphosphate + 3-Phospho-D-glyceroyl phosphate  (chloroplast)
   Genes: ATTsu_0_3G21660
   Rhea 14801, 14802; KEGG R01512; MetaNetX MNXR191159

43. RuBisCO, EC 4.1.1.39
   H2O, water + Ribulose 1,5-bisphosphate + CO2, carbon dioxide + 1.15257 prot_G01447 + 3.58774 prot_O03042 -> 2 H+, proton + 2 3-Phosphoglycerate + rubisco carboxylation/oxygenation constraint  (chloroplast)
   Genes: ATTsu_0_5G38070 and AtCg00490
   Rhea 23124, 23125; KEGG R00024; MetaNetX MNXR191185

44. sedoheptulose 1,7-bisphosphate D-glyceraldehyde-3-phosphate-lyase (reversible), EC 4.1.2.13
   glycerone phosphate + Erythrose 4-phosphate + 1.22417 prot_G00497 -> Sedoheptulose 1,7-bisphosphate  (chloroplast)
   Genes: ATTsu_0_2G10150
   Rhea 30167, 30168; KEGG R01829; MetaNetX MNXR146784

45. sedoheptulose 1,7-bisphosphate D-glyceraldehyde-3-phosphate-lyase, EC 4.1.2.13
   Sedoheptulose 1,7-bisphosphate + 3264.44 prot_G00497 -> glycerone phosphate + Erythrose 4-phosphate  (chloroplast)
   Genes: ATTsu_0_2G10150
   Rhea 30167, 30168; KEGG R01829; MetaNetX MNXR146784

46. sedoheptulose 1,7-bisphosphate D-glyceraldehyde-3-phosphate-lyase (reversible), EC 4.1.2.13
   glycerone phosphate + Erythrose 4-phosphate + 1.24014 prot_G00603 -> Sedoheptulose 1,7-bisphosphate  (chloroplast)
   Genes: ATTsu_0_2G21220
   Rhea 30167, 30168; KEGG R01829; MetaNetX MNXR146784

47. sedoheptulose 1,7-bisphosphate D-glyceraldehyde-3-phosphate-lyase, EC 4.1.2.13
   Sedoheptulose 1,7-bisphosphate + 3307.04 prot_G00603 -> glycerone phosphate + Erythrose 4-phosphate  (chloroplast)
   Genes: ATTsu_0_2G21220
   Rhea 30167, 30168; KEGG R01829; MetaNetX MNXR146784

48. sedoheptulose 1,7-bisphosphate D-glyceraldehyde-3-phosphate-lyase (reversible), EC 4.1.2.13
   glycerone phosphate + Erythrose 4-phosphate + 1.24274 prot_G01191 -> Sedoheptulose 1,7-bisphosphate  (chloroplast)
   Genes: ATTsu_0_4G46170
   Rhea 30167, 30168; KEGG R01829; MetaNetX MNXR146784

49. sedoheptulose 1,7-bisphosphate D-glyceraldehyde-3-phosphate-lyase, EC 4.1.2.13
   Sedoheptulose 1,7-bisphosphate + 3313.98 prot_G01191 -> glycerone phosphate + Erythrose 4-phosphate  (chloroplast)
   Genes: ATTsu_0_4G46170
   Rhea 30167, 30168; KEGG R01829; MetaNetX MNXR146784

50. Sedoheptulose 1,7-bisphosphate 1-phosphohydrolase, EC 3.1.3.11, 3.1.3.37
   H2O, water + Sedoheptulose 1,7-bisphosphate + 2.33294 prot_G00948 -> Orthophosphate + Sedoheptulose 7-phosphate  (chloroplast)
   Genes: ATTsu_0_3G51430
   Rhea 17461, 17462; KEGG R01845; MetaNetX MNXR146377

51. (S)-malate:NADP+ oxidoreductase, EC 1.1.1.82
   NADP+ + Malate + 0.00736568 prot_G01212 -> NADPH + Oxaloacetate + H+, proton  (chloroplast)
   Genes: ATTsu_0_5G57140
   Rhea 10824, 10825; KEGG R00343; MetaNetX MNXR101444

52. L-Aspartate:2-oxoglutarate aminotransferase (reversible), EC 2.6.1.1
   Glutamate + Oxaloacetate + 0.0205236 prot_G00598 -> alpha-Ketoglutarate, 2-Oxoglutarate + Aspartate  (chloroplast)
   Genes: ATTsu_0_2G22060
   Rhea 21824, 21825; KEGG R00355; MetaNetX MNXR192556

53. L-Aspartate:2-oxoglutarate aminotransferase, EC 2.6.1.1
   alpha-Ketoglutarate, 2-Oxoglutarate + Aspartate + 0.0205236 prot_G00598 -> Glutamate + Oxaloacetate  (chloroplast)
   Genes: ATTsu_0_2G22060
   Rhea 21824, 21825; KEGG R00355; MetaNetX MNXR192556

54. L-Aspartate:2-oxoglutarate aminotransferase (reversible), EC 2.6.1.1
   Glutamate + Oxaloacetate + 0.0206335 prot_G01001 -> alpha-Ketoglutarate, 2-Oxoglutarate + Aspartate  (chloroplast)
   Genes: ATTsu_0_4G39200
   Rhea 21824, 21825; KEGG R00355; MetaNetX MNXR192556

55. L-Aspartate:2-oxoglutarate aminotransferase, EC 2.6.1.1
   alpha-Ketoglutarate, 2-Oxoglutarate + Aspartate + 0.0206335 prot_G01001 -> Glutamate + Oxaloacetate  (chloroplast)
   Genes: ATTsu_0_4G39200
   Rhea 21824, 21825; KEGG R00355; MetaNetX MNXR192556

Genes: ATTsu_0_1G71890, ATTsu_0_5G57140, ATTsu_0_2G22060, ATTsu_0_4G39200, ATTsu_0_3G49730, ATTsu_0_2G21050, ATTsu_0_3G13950, ATTsu_0_1G25060, ATTsu_0_1G71670, ATTsu_0_3G35650, ATTsu_0_1G21790, ATTsu_0_1G42230, ATTsu_0_2G44480, ATTsu_0_3G55980, ATTsu_0_2G10150, ATTsu_0_2G21220, ATTsu_0_4G46170, ATTsu_0_1G51550, ATTsu_0_3G21660, ATTsu_0_3G51430, ATTsu_0_1G59890, AtCg00490, ATTsu_0_5G38060, ATTsu_0_5G38070, ATTsu_0_1G38650